Pentose phosphate pathway in an organism or community that the file does not name
Subsystem of workspaceTestingODEs26thAug (franciscozorrilla/Chalmers-iGEM2018), a genome-scale metabolic model of an organism or community that the file does not name. It holds 4 reactions.
The model file names no subsystems; reactions are grouped by the subsystem or pathway that their identifiers have in BiGG, VMH, KEGG or MetaCyc, so a group may be only a fragment of its pathway.

- D-Ribulose 5-phosphate ⇌ alpha-D-Ribose 5-phosphate in the system. ribose 5 phosphate isomerase, no gene assigned.
- D-Ribulose 5-phosphate + Formaldehyde ⇌ D-arabino-Hex-3-ulose 6-phosphate in the system. D-arabino-hex-3-ulose-6-phosphate formaldehyde-lyase (EC 4.1.2.43), no gene assigned.
- D-arabino-Hex-3-ulose 6-phosphate ⇌ D-Fructose 6-phosphate in the system. D-arabino-hex-3-ulose-6-phosphate isomerase (EC 5.3.1.27), no gene assigned.
- alpha-D-Ribose 1-phosphate ⇌ D-Ribose 5-phosphate in the system. D-Ribose 1,5-phosphomutase (EC 5.4.2.2), no gene assigned.